Organism: Saccharomyces cerevisiae
Category: Metabolite Pathway / Metabolic

## Summary
The biosynthesis of cardiolipin (CL) begins in the endoplasmic reticulum. Glycerone phosphate interacts with an NADPH resulting in the release of NADP and glycerol 3-phosphate. Glycerol 3-phosphate reacts with glycerol-3-phosphate O-acyltransferase resulting in the release of 1-acyl-sn-glycerol 3-phosphate (lysophosphatidic acid or LysoPA). The resulting compound reacts with an acyl-CoA via lysophosphatidate acyltransferase, resulting in the release of a phosphatidic acid (PA or 1,2-diacyl-sn-glycerol 3-phosphate). Phosphatidic acid is transported to the mitochondrial outer membrane. Once in, it gets transported into the mitochondrial inner membrane. The phosphatidic acid reacts with cytidine triphosphate through a phosphatidate cytidyltransferase resulting in the release of a CDP-diacylglycerol (CDP-DG). The resulting compound reacts with a glycerol 3-phosphate through a CDP-diacylglycerol-glycerol-3-phosphate 3-phosphatidyltransferase resulting in the release of cytidine monophosphate and phosphatidylglycerophosphate (PGP). PGP reacts with phosphatidylglycerophosphatase GEP4 resulting in the release of phosphatidylglycerol (PG). PG reacts with a CDP-DG through a cardiolipin synthase resulting in the release of CL and cytidine monophosphate. Cardiolipin remodelling begins with the removal of an acyl chain to form 1-monolysocardiolipin (1-MLCL) via the lipase Cld1p. This is followed by the enzyme Taz1p transferring an acyl chain from a phospholipid (e.g. phosphatidylcholine) to reform cardiolipin.

## Reactions and transport
1. Hydrogen Ion + Glycerone phosphate + NADPH => NADP + Glycerol 3-phosphate
2. (2E)-Hexadecenoyl-CoA + Glycerol 3-phosphate => Coenzyme A + 1-palmitoylglycerol 3-phosphate; enzyme: Glycerol-3-phosphate O-acyltransferase (GPT2, SCT1)
3. Palmityl-CoA + 1-palmitoylglycerol 3-phosphate => Coenzyme A + PA(14:0/14:0); enzyme: oleoyl-CoA: lysophosphatidate acyltransferase (LOA1, ALE1, TGL4, SLC1, TGL5)
4. Transport: PA(14:0/14:0) [Mitochondrial Outer Membrane] => PA(14:0/14:0) [Inner Membrane]; transporter: Ups1/Mdm35p heterodimer (UPS1, MDM35)
5. Transport: PA(14:0/14:0) [Endoplasmic Reticulum] => PA(14:0/14:0) [Mitochondrial Outer Membrane]; transporter: ERMES COMPLEX (MMM1, MDM12, MDM10, MDM34)
6. PA(14:0/14:0) + Cytidine triphosphate + Hydrogen Ion => CDP-DG(14:0/14:0) + Pyrophosphate; enzyme: Phosphatidate cytidylyltransferase (CDS1, TAM41); EC 2.7.7.41
7. CDP-DG(14:0/14:0) + Glycerol 3-phosphate => Cytidine monophosphate + Hydrogen Ion + PGP(14:0/14:0); enzyme: CDP-diacylglycerol--glycerol-3-phosphate 3-phosphatidyltransferase (PGS1); EC 2.7.8.5
8. Water + PGP(14:0/14:0) => PG(14:0/14:0) + Phosphate; enzyme: Phosphatidylglycerophosphatase GEP4, mitochondrial (GEP4); EC 3.1.3.27
9. CDP-DG(16:1(9Z)/22:1(9Z)) + PG(14:0/14:0) => Cytidine monophosphate + Hydrogen Ion + CL(14:0/14:0/16:1(9Z)/22:1(9Z)); enzyme: Cardiolipin synthase (CMP-forming) (CRD1); EC 2.7.8.41
10. CL(14:0/14:0/16:1(9Z)/22:1(9Z)) => CL(14:0/14:0/16:1(9Z)/22:1(9Z)) (the change is not specified)
11. CL(14:0/14:0/16:1(9Z)/22:1(9Z)) => 1-MLCL(0:0/14:0/14:0/16:1(9Z)); enzyme: lipase Cldp1 (CENPK1137D_3078)
12. 1-MLCL(0:0/14:0/14:0/16:1(9Z)) => 2-MLCL(14:0/14:0/16:1(9Z)/0:0)
13. 2-MLCL(14:0/14:0/16:1(9Z)/0:0) => 2-MLCL(14:0/14:0/16:1(9Z)/0:0) (the change is not specified)
14. 2-MLCL(14:0/14:0/16:1(9Z)/0:0) => CL(14:0/14:0/16:1(9Z)/22:1(9Z)); enzyme: transacylase Taz1p (CENPK1137D_1833)

## Proteins
Glycerol-3-phosphate O-acyltransferase 2 (GPT2, P36148); Glycerol-3-phosphate O-acyltransferase 1 (SCT1, P32784); acyl-CoA:lyso-phospholipid acyltransferase (ALE1, Q08548); Probable 1-acyl-sn-glycerol-3-phosphate acyltransferase (SLC1, P33333); Lipase 4 (TGL4, P36165); Lysophosphatidic acid:oleoyl-CoA acyltransferase 1 (LOA1, Q06508); Lipase 5 (TGL5, Q12043); CDP-diacylglycerol--glycerol-3-phosphate 3-phosphatidyltransferase (PGS1, P25578); Phosphatidate cytidylyltransferase, mitochondrial (TAM41, P53230); Phosphatidylglycerophosphatase GEP4, mitochondrial (GEP4, P38812); Protein UPS1, mitochondrial (UPS1, Q05776); Mitochondrial distribution and morphology protein 34 (MDM34, P53083); Phosphatidate cytidylyltransferase (CDS1, P38221); Mitochondrial distribution and morphology protein 35 (MDM35, O60200); Maintenance of mitochondrial morphology protein 1 (MMM1, P41800); Mitochondrial distribution and morphology protein 10 (MDM10, P18409); Mitochondrial distribution and morphology protein 12 (MDM12, Q92328); Cardiolipin synthase (CMP-forming) (CRD1, Q07560); lipase Cldp1 (CENPK1137D_3078, N1P9W4); transacylase Taz1p (CENPK1137D_1833, N1NWI7)

## Metabolites
(2E)-Hexadecenoyl-CoA; 1-MLCL(0:0/14:0/14:0/16:1(9Z)); 1-palmitoylglycerol 3-phosphate; 2-MLCL(14:0/14:0/16:1(9Z)/0:0); CDP-DG(14:0/14:0); CDP-DG(16:1(9Z)/22:1(9Z)); CL(14:0/14:0/16:1(9Z)/22:1(9Z)); Coenzyme A; Cytidine monophosphate; Cytidine triphosphate; Glycerol 3-phosphate; Glycerone phosphate; Hydrogen Ion; NADP; NADPH; PA(14:0/14:0); PG(14:0/14:0); PGP(14:0/14:0); Palmityl-CoA; Phosphate; Pyrophosphate; Water

## References
PMID 8196651, PMID 7961476, PMID 15210723, PMID 7476212, PMID 8789261, PMID 9169874, PMID 11544256, PMID 8196765, PMID 24374639, PMID 7608137, PMID 1332308, PMID 8972579, PMID 8203164

Pathway: Cardiolipin Biosynthesis CL(14:0/14:0/16:1(9Z)/22:1(9Z)) (SMP0007342, PW008200)